Gut microbiome atlas model msp_0216: Tryptophan metabolism
Organism: Odoribacter laneus (metagenomic species pangenome msp_0216)
6 reactions.
The model file names no subsystems; reactions are grouped by the subsystem or pathway that their identifiers have in BiGG, VMH, KEGG or MetaCyc, so a group may be only a fragment of its pathway.

1. L-Tryotophan indole-lyase (deaminating) (rxn00473), EC 4.1.99.1
   H2O + L-Tryptophan => NH3 + Pyruvate + indol  (cytosol)

2. L-Tryptophan:oxygen 2-oxidoreductase(decarboxylating) (rxn00479), EC 1.13.12.3
   O2 + L-Tryptophan => H2O + CO2 + Indole-3-acetamide  (cytosol)

3. Indole-3-acetamide amidohydrolase (rxn02222), EC 3.5.1.4
   H2O + Indole-3-acetamide => NH3 + Indoleacetate  (cytosol)

4. 3-Indoleacetonitrile aminohydrolase (rxn02219), EC 3.5.5.1
   2 H2O + 3-Indoleacetonitrile <=> NH3 + Indoleacetate  (cytosol)

5. Indole-3-acetaldehyde:NAD+ oxidoreductase (rxn01937), EC 1.2.1.3
   H2O + NAD + Indoleacetaldehyde => NADH + 2 H+ + Indoleacetate  (cytosol)

6. 5-Hydroxyindoleacetaldehyde:NAD+ oxidoreductase (rxn03354), EC 1.2.1.3
   H2O + NAD + 5-Hydroxyindoleacetaldehyde => NADH + 2 H+ + 5-Hydroxyindoleacetate  (cytosol)